Purine metabolism in Eubacterium coprostanoligenes
Subsystem of 290054.0 (lanl/friendlyNets), a genome-scale metabolic model of Eubacterium coprostanoligenes. It holds 51 reactions and 31 genes.
The model file names no subsystems; reactions are grouped by the subsystem or pathway that their identifiers have in BiGG, VMH, KEGG or MetaCyc, so a group may be only a fragment of its pathway.

1. inosine:phosphate alpha-D-ribosyltransferase, EC 2.4.2.1, 2.4.2.15
   Phosphate + Inosine <=> Ribose 1-phosphate + HYXN  (cytosol)
   Genes: MCI6253241.1

2. IMP:diphosphate phospho-D-ribosyltransferase, EC 2.4.2.8
   PRPP + HYXN => IMP + PPi + H+  (cytosol)
   Genes: MCI6253944.1

3. IMP:L-aspartate ligase (GDP-forming), EC 6.3.4.4
   GTP + L-Aspartate + IMP => Phosphate + GDP + 2 H+ + Adenylosuccinate  (cytosol)
   Genes: MCI6253988.1

4. N6-(1,2-dicarboxyethyl)AMP AMP-lyase (fumarate-forming), EC 4.3.2.2
   Adenylosuccinate <=> Fumarate + AMP  (cytosol)
   Genes: MCI6254385.1 or MCI6254385.1

5. 1-(5'-Phosphoribosyl)-5-amino-4-(N-succinocarboxamide)-imidazole AMP-lyase, EC 4.3.2.2
   SAICAR <=> H+ + Fumarate + AICAR  (cytosol)
   Genes: MCI6254385.1

6. 1-(5'-Phosphoribosyl)-5-amino-4-imidazolecarboxamide:pyrophosphate phosphoribosyltransferase, EC 2.4.2.7
   AICAR + PPi + H+ <=> 5-Amino-4-imidazolecarboxyamide + PRPP  (cytosol)
   Genes: MCI6254966.1

7. AMP:diphosphate phospho-D-ribosyltransferase, EC 2.4.2.7, 2.4.2.8
   PRPP + Adenine => PPi + AMP + H+  (cytosol)
   Genes: MCI6254966.1

8. 5-phosphoribosylamine:diphosphate phospho-alpha-D-ribosyltransferase (glutamate-amidating), EC 2.4.2.14
   H2O + L-Glutamine + PRPP => 5-Phosphoribosylamine + PPi + L-Glutamate + H+  (cytosol)
   Genes: MCI6253892.1 or MCI6254792.1

9. 5-Phospho-D-ribosylamine:glycine ligase (ADP-forming), EC 6.3.4.13
   ATP + Glycine + 5-Phosphoribosylamine => ADP + Phosphate + H+ + GAR  (cytosol)
   Genes: MCI6253532.1

10. 10-Formyltetrahydrofolate:5'-phosphoribosylglycinamide formyltransferase, EC 2.1.2.2
   10-Formyltetrahydrofolate + GAR <=> H+ + Tetrahydrofolate + N-Formyl-GAR  (cytosol)
   Genes: MCI6253534.1

11. 10-Formyltetrahydrofolate:5'-phosphoribosyl-5-amino-4-imidazolecarboxamide formyltransferase, EC 2.1.2.3
   10-Formyltetrahydrofolate + AICAR <=> Tetrahydrofolate + FAICAR  (cytosol)
   Genes: MCI6253989.1

12. IMP 1,2-hydrolase (decyclizing), EC 2.1.2.3, 3.5.4.10
   H2O + IMP <=> FAICAR  (cytosol)
   Genes: MCI6253533.1

13. 5'-Phosphoribosylformylglycinamide:L-glutamine amido-ligase (ADP-forming), EC 6.3.5.3
   H2O + ATP + L-Glutamine + N-Formyl-GAR => ADP + Phosphate + L-Glutamate + H+ + 5'-Phosphoribosylformylglycinamidine  (cytosol)
   Genes: MCI6253994.1 and MCI6253994.1

14. 2-(Formamido)-N1-(5-phosphoribosyl)acetamidine cyclo-ligase (ADP-forming), EC 6.3.3.1
   5'-Phosphoribosylformylglycinamidine + ATP => AIR + ADP + Phosphate + H+  (cytosol)
   Genes: MCI6253535.1

15. GMP:diphosphate 5-phospho-alpha-D-ribosyltransferase, EC 2.4.2.22, 2.4.2.7, 2.4.2.8
   PRPP + Guanine => PPi + H+ + GMP  (cytosol)
   Genes: MCI6253944.1

16. ATP:GMP phosphotransferase, EC 2.7.4.8
   ATP + H+ + GMP <=> ADP + GDP  (cytosol)
   Genes: MCI6254592.1

17. XMP:pyrophosphate phosphoribosyltransferase, EC 2.4.2.22, 2.4.2.8
   XAN + PRPP => PPi + H+ + XMP  (cytosol)
   Genes: MCI6253949.1

18. Xanthosine-5'-phosphate:L-glutamine amido-ligase (AMP-forming), EC 6.3.5.2
   H2O + ATP + L-Glutamine + XMP => GMP + PPi + AMP + L-Glutamate + 3 H+  (cytosol)
   Genes: MCI6253905.1 or MCI6253905.1

19. IMP:NAD+ oxidoreductase, EC 1.1.1.205
   H2O + NAD + IMP <=> NADH + H+ + XMP  (cytosol)
   Genes: MCI6253665.1

20. Deoxyinosine:orthophosphate ribosyltransferase, EC 2.4.2.1, 2.4.2.4
   Deoxyinosine + Phosphate <=> HYXN + deoxyribose-1-phosphate  (cytosol)
   Genes: MCI6253241.1

21. Deoxyadenosine:orthophosphate ribosyltransferase, EC 2.4.2.1
   Deoxyadenosine + Phosphate <=> deoxyribose-1-phosphate + Adenine  (cytosol)
   Genes: MCI6253241.1

22. Adenosine:phosphate alpha-D-ribosyltransferase, EC 2.4.2.1
   Adenosine + Phosphate <=> Adenine + Ribose 1-phosphate  (cytosol)
   Genes: MCI6253241.1

23. guanosine:phosphate alpha-D-ribosyltransferase, EC 2.4.2.1, 2.4.2.15
   Guanosine + Phosphate <=> Guanine + Ribose 1-phosphate  (cytosol)
   Genes: MCI6253241.1

24. Deoxyguanosine:orthophosphate ribosyltransferase, EC 2.4.2.1, 2.4.2.4
   Deoxyguanosine + Phosphate <=> Guanine + deoxyribose-1-phosphate  (cytosol)
   Genes: MCI6253241.1

25. Xanthosine:orthophosphate ribosyltransferase, EC 2.4.2.-, 2.4.2.1
   Xanthosine + Phosphate <=> XAN + Ribose 1-phosphate  (cytosol)
   Genes: MCI6253241.1

26. XTP pyrophosphohydrolase, EC 3.6.1.-, 3.6.1.19, 3.6.1.66
   XTP + H2O => XMP + PPi + 2 H+  (cytosol)
   Genes: MCI6253273.1

27. guanosine-3',5'-bis(diphosphate) 3'-diphosphohydrolase, EC 3.1.7.2
   Guanosine 3',5'-bis(diphosphate) + H2O => GDP + PPi  (cytosol)
   Genes: MCI6254863.1

28. Inosine 5'-triphosphate pyrophosphohydrolase, EC 3.6.1.-, 3.6.1.19, 3.6.1.8
   ITP + H2O => PPi + 2 H+ + IMP  (cytosol)
   Genes: MCI6253273.1

29. ATP:AMP phosphotransferase, EC 2.7.4.3
   ATP + AMP + H+ <=> 2 ADP  (cytosol)
   Genes: MCI6253785.1

30. 2'-Deoxyguanosine 5'-triphosphate:oxydized-thioredoxin 2'-oxidoreductase, EC 1.17.4.2
   GTP + trdrd => H2O + dGTP + trdox  (cytosol)
   Genes: MCI6254681.1

31. dGTP:pyruvate 2-O-phosphotransferase, EC 2.7.1.40
   dGTP + Pyruvate <=> dGDP + Phosphoenolpyruvate + H+  (cytosol)
   Genes: MCI6254925.1

32. dATP:pyruvate 2-O-phosphotransferase, EC 2.7.1.40
   Pyruvate + dATP <=> Phosphoenolpyruvate + H+ + dADP  (cytosol)
   Genes: MCI6254925.1

33. ATP:dAMP phosphotransferase, EC 2.7.4.11, 2.7.4.3
   dAMP + ATP + H+ <=> ADP + dADP  (cytosol)
   Genes: MCI6253785.1

34. ATP:(d)GMP phosphotransferase, EC 2.7.4.12, 2.7.4.8
   dGMP + ATP + H+ <=> ADP + dGDP  (cytosol)
   Genes: MCI6254592.1

35. 2'-Deoxyguanosine 5'-triphosphate diphosphohydrolase, EC 3.6.1.-, 3.6.1.19
   H2O + dGTP => PPi + 2 H+ + dGMP  (cytosol)
   Genes: MCI6254869.1

36. 5-carboxyamino-1-(5-phospho-D-ribosyl)imidazole carboxymutase, EC 5.4.99.18
   5-phosphoribosyl-5-carboxyaminoimidazole <=> 5'-Phosphoribosyl-4-carboxy-5-aminoimidazole  (cytosol)
   Genes: MCI6253536.1

37. 1-(5-Phosphoribosyl)-5-amino-4-carboxyimidazole:L-aspartate ligase (ADP-forming), EC 6.3.2.6
   5'-Phosphoribosyl-4-carboxy-5-aminoimidazole + ATP + L-Aspartate => SAICAR + ADP + Phosphate + H+  (cytosol)
   Genes: MCI6253186.1 or MCI6254386.1

38. ADPribose ribophosphohydrolase, EC 3.6.1.-, 3.6.1.13, 3.6.1.21
   ADPribose + H2O => AMP + 2 H+ + ribose-5-phosphate  (cytosol)
   Genes: MCI6253375.1

39. GTP:pyruvate 2-O-phosphotransferase, EC 2.7.1.40
   Pyruvate + GTP => GDP + Phosphoenolpyruvate + H+  (cytosol)
   Genes: MCI6254925.1

40. ATP:GTP 3'-diphosphotransferase, EC 2.7.6.5
   ATP + GTP => Guanosine 5'-triphosphate,3'-diphosphate + AMP + 2 H+  (cytosol)
   Genes: MCI6254863.1

41. ATP diphosphate-lyase (cyclizing; 3',5'-cyclic-AMP-forming), EC 4.6.1.1
   ATP => cAMP + PPi + H+  (cytosol)
   Genes: MCI6253182.1

42. GTP phosphohydrolase (vesicle-releasing), EC 3.6.1.15, 3.6.1.5, 3.6.5.1
   H2O + GTP => Phosphate + GDP + H+  (cytosol)
   Genes: MCI6254602.1

43. GTP diphosphohydrolase (diphosphate-forming), EC 3.6.1.19, 3.6.1.8
   H2O + GTP => PPi + 2 H+ + GMP  (cytosol)
   Genes: MCI6254869.1

44. 2'-Deoxyguanosine 5'-diphosphate:oxidized-thioredoxin 2'-oxidoreductase, EC 1.17.4.1
   GDP + trdrd => H2O + dGDP + trdox  (cytosol)
   Genes: MCI6253455.1 or MCI6253939.1

45. ATP diphosphohydrolase (diphosphate-forming), EC 3.6.1.8
   H2O + ATP => PPi + AMP + 2 H+  (cytosol)
   Genes: MCI6254869.1

46. 2'-Deoxyinosine-5'-triphosphate pyrophosphohydrolase, EC 3.6.1.-, 3.6.1.19
   dITP + H2O => dIMP + PPi + 2 H+  (cytosol)
   Genes: MCI6253273.1

47. 2'-Deoxyadenosine 5'-triphosphate:oxydized-thioredoxin 2'-oxidoreductase, EC 1.17.4.2
   ATP + trdrd => H2O + dATP + trdox  (cytosol)
   Genes: MCI6254681.1

48. rxn04457
   5-Hydroxy-2-oxo-4-ureido-2,5-dihydro-1H-imidazole-5-carboxylate => (R)-Allantoin + CO2  (cytosol)

49. ATP:GDP phosphotransferase, EC 2.7.4.6
   ATP + GDP => ADP + GTP  (cytosol)

50. ATP:deoxyadenosine 5'-phosphotransferase, EC 2.7.1.76
   ATP + Deoxyadenosine => ADP + H+ + dAMP  (cytosol)

51. ATP:adenosine 5'-phosphotransferase, EC 2.7.1.20, 2.7.1.74
   ATP + Adenosine => ADP + AMP + H+  (cytosol)

Genes: MCI6253944.1, MCI6253241.1, MCI6254385.1, MCI6254966.1, MCI6253273.1, MCI6254863.1, MCI6253785.1, MCI6254925.1, MCI6253905.1, MCI6254681.1, MCI6253892.1, MCI6254792.1, MCI6253988.1, MCI6254592.1, MCI6253186.1, MCI6254386.1, MCI6253949.1, MCI6253533.1, MCI6253536.1, MCI6253375.1, MCI6253532.1, MCI6253182.1, MCI6253535.1, MCI6253989.1, MCI6253665.1, MCI6254602.1, MCI6254869.1, MCI6253994.1, MCI6253455.1, MCI6253939.1, MCI6253534.1